Cardiolipin Biosynthesis CL(14:0/i-14:0/15:0/21:0) (SMP0277339)

Organism: Mus musculus
Category: Metabolite Pathway / Metabolic

Description:
Cardiolipin (CL) is an important component of the inner mitochondrial membrane where it constitutes about 20% of the total lipid composition. It is essential for the optimal function of numerous enzymes that are involved in mitochondrial energy metabolism (Wikipedia). Cardiolipin biosynthesis occurs mainly in the mitochondria, but there also exists an alternative synthesis route for CDP-diacylglycerol that takes place in the endoplasmic reticulum. This second route may supplement this pathway. All membrane-localized enzymes are coloured dark green in the image. First, dihydroxyacetone phosphate (or glycerone phosphate) from glycolysis is used by the cytosolic enzyme glycerol-3-phosphate dehydrogenase [NAD(+)] to synthesize sn-glycerol 3-phosphate. Second, the mitochondrial outer membrane enzyme glycerol-3-phosphate acyltransferase esterifies an acyl-group to the sn-1 position of sn-glycerol 3-phosphate to form 1-acyl-sn-glycerol 3-phosphate (lysophosphatidic acid or LPA). Third, the enzyme 1-acyl-sn-glycerol-3-phosphate acyltransferase converts LPA into phosphatidic acid (PA or 1,2-diacyl-sn-glycerol 3-phosphate) by esterifying an acyl-group to the sn-2 position of the glycerol backbone. PA is then transferred to the inner mitochondrial membrane to continue cardiolipin synthesis. Fourth, magnesium-dependent phosphatidate cytidylyltransferase catalyzes the conversion of PA into CDP-diacylglycerol. Fifth, CDP-diacylglycerol--glycerol-3-phosphate 3-phosphatidyltransferase synthesizes phosphatidylglycerophosphate (PGP). Sixth, phosphatidylglycerophosphatase and protein-tyrosine phosphatase dephosphorylates PGP to form phosphatidylglycerol (PG). Last, cardiolipin synthase catalyzes the synthesis of cardiolipin by transferring a phosphatidyl group from a second CDP-diacylglycerol to PG. It requires a divalent metal cation cofactor.

Reactions among these elements:
1. Dihydroxyacetone phosphate + NADH => Glycerol 3-phosphate + NAD; catalyst: Glycerol-3-phosphate dehydrogenase [NAD(+)], cytoplasmic (Gpd1)
2. Tetradecanoyl-CoA  + Glycerol 3-phosphate => Coenzyme A + LysoPA(14:0/0:0); catalyst: Glycerol-3-phosphate acyltransferase (Gpam), glycerol-3-phosphate acyltransferase

Proteins:
Glycerol-3-phosphate dehydrogenase [NAD(+)], cytoplasmic (Gpd1, P13707); Glycerol-3-phosphate dehydrogenase [NAD(+)], cytoplasmic (Gpd1, Q5DTS5); 1-Acyl-sn-glycerol-3-phosphate acyltransferase epsilon (Agpat5, Q9D1E8); 1-acyl-sn-glycerol-3-phosphate acyltransferase epsilon (Agpat5, Q8CGN6); Phosphatidate cytidylyltransferase 2 (Cds2, Q99L43); Phosphatidate cytidylyltransferase 2 (Cds2, Q6NSU1); CDP-diacylglycerol--glycerol-3-phosphate 3-phosphatidyltransferase, mitochondrial (Pgs1, Q8BHF7); CDP-diacylglycerol--glycerol-3-phosphate 3-phosphatidyltransferase, mitochondrial (Pgs1, Q8R4R7); Phosphatidylglycerophosphatase and protein-tyrosine phosphatase 1 (Ptpmt1, Q66GT5); Phosphatidylglycerophosphatase and protein-tyrosine phosphatase 1 (Ptpmt1, Q9D622); Glycerol-3-phosphate acyltransferase; Cardiolipin synthase

Genes in the diagram:
Gpam, Crls1

Metabolites:
Coenzyme A; Cytidine monophosphate; Cytidine triphosphate; Dihydroxyacetone phosphate; Glycerol 3-phosphate; Hydrogen Ion; Isotetradecanoyl-CoA; LysoPA(14:0/0:0); NAD; NADH; PG(16:0/16:0); Phosphate; Pyrophosphate; Tetradecanoyl-CoA ; Water

References:
PMID 3027100, PMID 3755721, PMID 3015943, PMID 1721057, PMID 16682971, PMID 16141072